One subsystem of MAG1 (Sahak212/metabolic_models), a genome-scale metabolic model of an organism or community that the file does not name: 4 reactions.

reaction | equation | compartment | EC | gene rule | PMID
AMP:diphosphate phospho-D-ribosyltransferase | PRPP + Adenine → H+ + AMP + PPi | cytosol | 2.4.2.8 | - | -
GMP:diphosphate 5-phospho-alpha-D-ribosyltransferase | PRPP + Guanine → H+ + PPi + GMP | cytosol | 2.4.2.8 | - | -
1-(5'-Phosphoribosyl)-5-amino-4-imidazolecarboxamide:pyrophosphate phosphoribosyltransferase | PRPP + 5-Amino-4-imidazolecarboxyamide → H+ + PPi + AICAR | cytosol | 2.4.2.7 | - | -
adenine phosphoribosyltransferase | H+ + PPi + AICAR ⇌ PRPP + C04051 | cytosol | 2.4.2.7 | - | -

Subsystem: (aminomethyl)phosphonate degradation